Cardiolipin Biosynthesis CL(i-12:0/14:0/23:0/i-24:0) (SMP0310069)

Organism: Mus musculus
Category: Metabolite Pathway / Metabolic

Summary:
Cardiolipin (CL) is an important component of the inner mitochondrial membrane where it constitutes about 20% of the total lipid composition. It is essential for the optimal function of numerous enzymes that are involved in mitochondrial energy metabolism (Wikipedia). Cardiolipin biosynthesis occurs mainly in the mitochondria, but there also exists an alternative synthesis route for CDP-diacylglycerol that takes place in the endoplasmic reticulum. This second route may supplement this pathway. All membrane-localized enzymes are coloured dark green in the image. First, dihydroxyacetone phosphate (or glycerone phosphate) from glycolysis is used by the cytosolic enzyme glycerol-3-phosphate dehydrogenase [NAD(+)] to synthesize sn-glycerol 3-phosphate. Second, the mitochondrial outer membrane enzyme glycerol-3-phosphate acyltransferase esterifies an acyl-group to the sn-1 position of sn-glycerol 3-phosphate to form 1-acyl-sn-glycerol 3-phosphate (lysophosphatidic acid or LPA). Third, the enzyme 1-acyl-sn-glycerol-3-phosphate acyltransferase converts LPA into phosphatidic acid (PA or 1,2-diacyl-sn-glycerol 3-phosphate) by esterifying an acyl-group to the sn-2 position of the glycerol backbone. PA is then transferred to the inner mitochondrial membrane to continue cardiolipin synthesis. Fourth, magnesium-dependent phosphatidate cytidylyltransferase catalyzes the conversion of PA into CDP-diacylglycerol. Fifth, CDP-diacylglycerol--glycerol-3-phosphate 3-phosphatidyltransferase synthesizes phosphatidylglycerophosphate (PGP). Sixth, phosphatidylglycerophosphatase and protein-tyrosine phosphatase dephosphorylates PGP to form phosphatidylglycerol (PG). Last, cardiolipin synthase catalyzes the synthesis of cardiolipin by transferring a phosphatidyl group from a second CDP-diacylglycerol to PG. It requires a divalent metal cation cofactor.

References:
PMID 3027100, PMID 3755721, PMID 3015943, PMID 1721057, PMID 16682971, PMID 16141072